Quorum sensing - Pseudomonas sp. Y39-6
KEGG pathway psyq02024
Organism: Pseudomonas sp. Y39-6 (Prokaryotes > Bacteria > other Gammaproteobacteria > Pseudomonas)
Projected from a reference pathway through KEGG orthologs, so not all of it need apply to this organism.
Class: Cellular Processes > Cellular community - prokaryotes

[Interactions and regulation (reference wiring, genes placed by orthology)]
HXW90_14755 [qseC]/HXW90_22360 [qseC] activates HXW90_14760 [qseB]/HXW90_22365 [qseB] and HXW90_09125 [kdpE]/HXW90_10145 [kdpE] by phosphorylation.
crp/HXW90_01035 [crp] induces expression of HXW90_00420 [zur].

[Genes]
hfq (HXW90_02555): (GenBank) RNA chaperone Hfq [K03666]
HXW90_28500: anthranilate synthase component I [K01657; EC 4.1.3.27]
HXW90_28495: aminodeoxychorismate/anthranilate synthase component II [K01658; EC 4.1.3.27]
HXW90_29115: alpha/beta hydrolase [K18100; EC 2.4.1.-]
HXW90_09240: 3-deoxy-7-phosphoheptulonate synthase [K01626; EC 2.5.1.54]
HXW90_09330: 3-deoxy-7-phosphoheptulonate synthase class II [K01626; EC 2.5.1.54]
HXW90_11210: 3-deoxy-7-phosphoheptulonate synthase [K01626; EC 2.5.1.54]
HXW90_14755: sensor histidine kinase N-terminal domain-containing protein [K07645; EC 2.7.13.3]
HXW90_22360: two-component sensor histidine kinase [K07645; EC 2.7.13.3]
HXW90_14760: response regulator [K07666]
HXW90_22365: response regulator [K07666]
HXW90_09125: response regulator [K07667]
HXW90_10145: response regulator [K07667]
trbJ (HXW90_25720): (GenBank) P-type conjugative transfer protein TrbJ [K20266]
trbL (HXW90_25725): (GenBank) P-type conjugative transfer protein TrbL [K07344]
HXW90_06140: extracellular solute-binding protein [K02055]
HXW90_06760: ABC transporter substrate-binding protein [K02055]
HXW90_10245: extracellular solute-binding protein [K02055]
HXW90_12375: ABC transporter substrate-binding protein [K02055]
HXW90_13105: ABC transporter substrate-binding protein [K02055]
HXW90_17010: ABC transporter substrate-binding protein [K02055]
HXW90_28530: ABC transporter substrate-binding protein [K02055]
HXW90_06745: ABC transporter permease [K02053]
HXW90_10230: ABC transporter permease [K02053]
HXW90_12365: ABC transporter permease [K02053]
HXW90_13125: ABC transporter permease [K02053]
HXW90_17000: ABC transporter permease subunit [K02053]
HXW90_17005: ABC transporter permease [K02053]
HXW90_28520: ABC transporter permease [K02053]
HXW90_06750: ABC transporter permease [K02054]
HXW90_10235: ABC transporter permease subunit [K02054]
HXW90_12370: ABC transporter permease [K02054]
HXW90_13130: ABC transporter permease [K02054]
HXW90_28525: ABC transporter permease [K02054]
HXW90_06755: ABC transporter ATP-binding protein [K02052]
HXW90_10225: ABC transporter ATP-binding protein [K02052]
HXW90_12360: ABC transporter ATP-binding protein [K02052]
HXW90_13135: ABC transporter ATP-binding protein [K02052]
HXW90_16995: ABC transporter ATP-binding protein [K02052]
HXW90_28535: ABC transporter ATP-binding protein [K02052]
HXW90_02730: branched-chain amino acid ABC transporter substrate-binding protein [K01999]
HXW90_03460: ABC transporter substrate-binding protein [K01999]
HXW90_07405: branched-chain amino acid ABC transporter substrate-binding protein [K01999]
HXW90_14135: ABC transporter substrate-binding protein [K01999]
HXW90_14145: ABC transporter substrate-binding protein [K01999]
HXW90_19020: ABC transporter substrate-binding protein [K01999]
HXW90_19810: ABC transporter substrate-binding protein [K01999]
HXW90_27190: branched-chain amino acid ABC transporter substrate-binding protein [K01999]
HXW90_02735: branched-chain amino acid ABC transporter permease [K01997]
HXW90_03450: branched-chain amino acid ABC transporter permease [K01997]
livH (HXW90_07400): (GenBank) high-affinity branched-chain amino acid ABC transporter permease LivH [K01997]
HXW90_14160: branched-chain amino acid ABC transporter permease [K01997]
HXW90_19030: branched-chain amino acid ABC transporter permease [K01997]
HXW90_19815: branched-chain amino acid ABC transporter permease [K01997]
HXW90_27185: branched-chain amino acid ABC transporter permease [K01997]
livM (HXW90_02740): (GenBank) high-affinity branched-chain amino acid ABC transporter permease LivM [K01998]
HXW90_03455: branched-chain amino acid ABC transporter permease [K01998]
HXW90_07395: high-affinity branched-chain amino acid ABC transporter permease LivM [K01998]
HXW90_14155: branched-chain amino acid ABC transporter ATP-binding protein/permease [K01995]
HXW90_19025: branched-chain amino acid ABC transporter permease [K01998]
HXW90_19820: branched-chain amino acid ABC transporter permease [K01998]
HXW90_27180: branched-chain amino acid ABC transporter permease [K01998]
HXW90_02745: ATP-binding cassette domain-containing protein [K01995]
HXW90_03445: ABC transporter ATP-binding protein [K01995]
livG (HXW90_07390): (GenBank) high-affinity branched-chain amino acid ABC transporter ATP-binding protein LivG [K01995]
HXW90_19035: ABC transporter ATP-binding protein [K01995]
HXW90_19825: ABC transporter ATP-binding protein [K01995]
HXW90_27175: ABC transporter ATP-binding protein [K01995]
HXW90_02750: ABC transporter ATP-binding protein [K01996]
HXW90_07385: ABC transporter ATP-binding protein [K01996]
HXW90_14150: ABC transporter ATP-binding protein [K01996]
HXW90_19015: ABC transporter ATP-binding protein [K01996]
HXW90_19830: ABC transporter ATP-binding protein [K01996]
HXW90_27170: ABC transporter ATP-binding protein [K01996]
HXW90_09830: AMP-binding protein [K01897; EC 6.2.1.3]
HXW90_16845: AMP-binding protein [K01897; EC 6.2.1.3]
HXW90_24650: long-chain fatty acid--CoA ligase [K01897; EC 6.2.1.3]
HXW90_24655: long-chain-fatty-acid--CoA ligase [K01897; EC 6.2.1.3]
HXW90_01035: Crp/Fnr family transcriptional regulator [K10914]
crp (HXW90_28475): (GenBank) cAMP-activated global transcriptional regulator CRP [K10914]
HXW90_00420: transcriptional repressor [K09823]
ribA (HXW90_28030): (GenBank) GTP cyclohydrolase II [K01497; EC 3.5.4.25]
ribD (HXW90_28060): (GenBank) bifunctional diaminohydroxyphosphoribosylaminopyrimidine deaminase/5-amino-6-(5-phosphoribosylamino)uracil reductase RibD [K11752; EC 3.5.4.26, 1.1.1.193]
HXW90_07700: DMT family transporter [K09936]
HXW90_05435: efflux transporter outer membrane subunit [K18139]
adeC (HXW90_07560): (GenBank) AdeC/AdeK/OprM family multidrug efflux complex outer membrane factor [K18139]
HXW90_11895: efflux transporter outer membrane subunit [K18139]
HXW90_13690: efflux transporter outer membrane subunit [K18139]
HXW90_19140: efflux transporter outer membrane subunit [K18139]
HXW90_19495: efflux transporter outer membrane subunit [K18139]
HXW90_19795: efflux transporter outer membrane subunit [K18139]
HXW90_20405: efflux transporter outer membrane subunit [K18139]
HXW90_27910: efflux transporter outer membrane subunit [K18139]
HXW90_08935: ABC transporter substrate-binding protein [K02035]
HXW90_12050: ABC transporter substrate-binding protein [K02035]
HXW90_08915: ABC transporter permease [K02033]
HXW90_12055: ABC transporter permease [K02033]
HXW90_08920: ABC transporter permease [K02034]
HXW90_12060: ABC transporter permease [K02034]
HXW90_08925: ABC transporter ATP-binding protein [K02031]
HXW90_12065: ABC transporter ATP-binding protein [K02031]
HXW90_08930: ABC transporter ATP-binding protein [K02032]
yidC (HXW90_31365): (GenBank) membrane protein insertase YidC [K03217]
secE (HXW90_28370): (GenBank) preprotein translocase subunit SecE [K03073]
secG (HXW90_26820): (GenBank) preprotein translocase subunit SecG [K03075]
secY (HXW90_28200): (GenBank) preprotein translocase subunit SecY [K03076]
yajC (HXW90_25930): (GenBank) preprotein translocase subunit YajC [K03210]
secA (HXW90_25115): (GenBank) preprotein translocase subunit SecA [K03070; EC 7.4.2.8]
ftsY (HXW90_29550): (GenBank) signal recognition particle-docking protein FtsY [K03110]
secB (HXW90_01665): (GenBank) protein-export chaperone SecB [K03071]
ffh (HXW90_25530): (GenBank) signal recognition particle protein [K03106; EC 3.6.5.4]
